AGORA2 Corynebacterium accolens AH4003: Glycine, serine, alanine, and threonine metabolism
Organism: Corynebacterium accolens AH4003
17 reactions and 20 genes.

1. aspartate kinase, irreversible (ASPKi)
   L-aspartate + ATP -> 4-Phospho-L-aspartate + ADP  (cytosol)
   Genes: COM45_RS12170

2. aspartate-semialdehyde dehydrogenase (ASAD), EC 1.2.1.11
   L-Aspartate 4-semialdehyde + NADP+ + phosphate <-> 4-Phospho-L-aspartate + H+ + NADPH  (cytosol)
   Genes: COM45_RS12175

3. choline dehydrogenase (CHOLD), EC 1.1.1.-, 1.1.1.1
   Choline + NAD+ -> betaine aldehyde + H+ + NADH  (cytosol)
   Genes: COM45_RS05770

4. betaine-aldehyde dehydrogenase (BETALDHx), EC 1.2.1.8
   betaine aldehyde + H2O + NAD+ -> glycine betaine + 2 H+ + NADH  (cytosol)
   Genes: COM45_RS05760

5. betaine-aldehyde dehydrogenase (BETALDHy), EC 1.2.1.8
   betaine aldehyde + H2O + NADP+ -> glycine betaine + 2 H+ + NADPH  (cytosol)
   Genes: COM45_RS05760

6. homoserine dehydrogenase (NADH) (HSDx), EC 1.1.1.3
   L-homoserine + NAD+ <-> L-Aspartate 4-semialdehyde + H+ + NADH  (cytosol)
   Genes: COM45_RS06090

7. homoserine dehydrogenase (NADPH) (HSDy), EC 1.1.1.3
   L-homoserine + NADP+ <-> L-Aspartate 4-semialdehyde + H+ + NADPH  (cytosol)
   Genes: COM45_RS06090

8. homoserine kinase (HSK), EC 2.7.1.39
   ATP + L-homoserine -> ADP + H+ + O-phosphonato-L-homoserine(2-)  (cytosol)
   Genes: COM45_RS06085

9. Threonine Synthase (THRS), EC 4.2.3.1
   H2O + O-phosphonato-L-homoserine(2-) -> phosphate + L-threonine  (cytosol)
   Genes: COM45_RS10985

10. L-Threonine Deaminase (THRD_L), EC 4.3.1.19
   L-threonine -> 2-Oxobutanoate + Ammonium  (cytosol)
   Genes: COM45_RS10595

11. 3-Phospho-D-glycerateNAD+ 2-oxidoreductase (PGCDr), EC 1.1.1.95
   3-Phospho-D-glycerate + NAD+ <-> 3-phosphonatooxypyruvate(3-) + H+ + NADH  (cytosol)
   Genes: COM45_RS07570 or COM45_RS11810

12. Phosphoserine Transaminase (PSERT), EC 2.6.1.52
   3-phosphonatooxypyruvate(3-) + L-glutamate -> 2-Oxoglutarate + O-Phospho-L-serine  (cytosol)
   Genes: COM45_RS09460

13. Phosphoserine Phosphatase (L-Serine) (PSP_L), EC 3.1.3.3
   H2O + O-Phospho-L-serine -> phosphate + L-serine  (cytosol)
   Genes: COM45_RS00305 or COM45_RS07030 or COM45_RS12320

14. Glycine Hydroxymethyltransferase, Reversible (GHMT2r), EC 2.1.2.1
   L-serine + 5,6,7,8-Tetrahydrofolate <-> Glycine + H2O + 5,10-Methylenetetrahydrofolate  (cytosol)
   Genes: COM45_RS05150

15. glycine-cleavage complex (GCCa), EC 1.4.4.2
   Glycine + H+ + Lipoylprotein -> S-Aminomethyldihydrolipoylprotein + CO2  (cytosol)
   Genes: COM45_RS10930

16. glycine cleavage complex (GCCb), EC 2.1.2.10
   S-Aminomethyldihydrolipoylprotein + 5,6,7,8-Tetrahydrofolate -> Dihydrolipolprotein + 5,10-Methylenetetrahydrofolate + Ammonium  (cytosol)
   Genes: COM45_RS10940 and COM45_RS10935

17. glycine-cleavage complex (GCCc), EC 1.8.1.4
   Dihydrolipolprotein + NAD+ -> H+ + Lipoylprotein + NADH  (cytosol)
   Genes: (COM45_RS03785 or COM45_RS00070) or (COM45_RS10930 and COM45_RS10940) or (COM45_RS10940 and unknown genes